Cardiolipin Biosynthesis CL(i-12:0/i-12:0/13:0/17:0) (SMP0375809)

Organism: Homo sapiens
Category: Metabolite Pathway / Metabolic

Summary:
Cardiolipin (CL) is an important component of the inner mitochondrial membrane where it constitutes about 20% of the total lipid composition. It is essential for the optimal function of numerous enzymes that are involved in mitochondrial energy metabolism (Wikipedia). Cardiolipin biosynthesis occurs mainly in the mitochondria, but there also exists an alternative synthesis route for CDP-diacylglycerol that takes place in the endoplasmic reticulum. This second route may supplement this pathway. All membrane-localized enzymes are coloured dark green in the image. First, dihydroxyacetone phosphate (or glycerone phosphate) from glycolysis is used by the cytosolic enzyme glycerol-3-phosphate dehydrogenase [NAD(+)] to synthesize sn-glycerol 3-phosphate. Second, the mitochondrial outer membrane enzyme glycerol-3-phosphate acyltransferase esterifies an acyl-group to the sn-1 position of sn-glycerol 3-phosphate to form 1-acyl-sn-glycerol 3-phosphate (lysophosphatidic acid or LPA). Third, the enzyme 1-acyl-sn-glycerol-3-phosphate acyltransferase converts LPA into phosphatidic acid (PA or 1,2-diacyl-sn-glycerol 3-phosphate) by esterifying an acyl-group to the sn-2 position of the glycerol backbone. PA is then transferred to the inner mitochondrial membrane to continue cardiolipin synthesis. Fourth, magnesium-dependent phosphatidate cytidylyltransferase catalyzes the conversion of PA into CDP-diacylglycerol. Fifth, CDP-diacylglycerol--glycerol-3-phosphate 3-phosphatidyltransferase synthesizes phosphatidylglycerophosphate (PGP). Sixth, phosphatidylglycerophosphatase and protein-tyrosine phosphatase dephosphorylates PGP to form phosphatidylglycerol (PG). Last, cardiolipin synthase catalyzes the synthesis of cardiolipin by transferring a phosphatidyl group from a second CDP-diacylglycerol to PG. It requires a divalent metal cation cofactor.

Reactions among these elements:
1. Dihydroxyacetone phosphate + NADH => Glycerol 3-phosphate + NAD; catalysed by Glycerol-3-phosphate dehydrogenase [NAD(+)], cytoplasmic (GPD1)
2. Isododecanoyl-CoA + Glycerol 3-phosphate => Coenzyme A + LysoPA(i-12:0/0:0); catalysed by Glycerol-3-phosphate acyltransferase (GPAM)
3. LysoPA(i-12:0/0:0) + Isododecanoyl-CoA => PA(i-12:0/i-12:0) + Coenzyme A; catalysed by 1-Acyl-sn-glycerol-3-phosphate acyltransferase epsilon (AGPAT5)
4. Cytidine triphosphate + PA(i-12:0/i-12:0) => Pyrophosphate + CDP-DG(i-12:0/i-12:0); catalysed by Phosphatidate cytidylyltransferase 2 (CDS2)
5. CDP-DG(i-12:0/i-12:0) + Glycerol 3-phosphate => PGP(i-12:0/i-12:0) + Cytidine monophosphate; catalysed by CDP-diacylglycerol--glycerol-3-phosphate 3-phosphatidyltransferase, mitochondrial (PGS1)

Proteins:
Glycerol-3-phosphate dehydrogenase [NAD(+)], cytoplasmic (GPD1, P21695); 1-Acyl-sn-glycerol-3-phosphate acyltransferase epsilon (AGPAT5, Q9NUQ2); Phosphatidate cytidylyltransferase 2 (CDS2, O95674); CDP-diacylglycerol--glycerol-3-phosphate 3-phosphatidyltransferase, mitochondrial (PGS1, Q32NB8); Phosphatidylglycerophosphatase and protein-tyrosine phosphatase 1 (PTPMT1, Q8WUK0); Cardiolipin synthase (CRLS1, Q9UJA2)

Metabolites:
CDP-DG(i-12:0/i-12:0); Cytidine monophosphate; Cytidine triphosphate; Dihydroxyacetone phosphate; Glycerol 3-phosphate; Isododecanoyl-CoA; LysoPA(i-12:0/0:0); NAD; NADH; PA(i-12:0/i-12:0); PG(16:0/16:0); PGP(i-12:0/i-12:0)

References:
PMID 16678169, PMID 21173190, PMID 22409430, PMID 18238778, PMID 24549054, PMID 7772607, PMID 14702039, PMID 17974005